Gut microbiome atlas model msp_0140: Amino sugar and nucleotide sugar metabolism
Organism: Klebsiella oxytoca (metagenomic species pangenome msp_0140)
17 reactions.
The model file names no subsystems; reactions are grouped by the subsystem or pathway that their identifiers have in BiGG, VMH, KEGG or MetaCyc, so a group may be only a fragment of its pathway.

1. Hexosaminidase (rxn00016), EC 3.2.1.52
   H2O + Chitobiose → 2 N-Acetyl-D-glucosamine  (cytosol)

2. N-Acyl-D-glucosamine 2-epimerase (rxn00897), EC 5.1.3.8
   N-Acetyl-D-glucosamine ⇌ N-Acetyl-D-mannosamine  (cytosol)

3. N-Acetylneuraminate pyruvate-lyase (rxn01322), EC 4.1.3.3
   Neu5Ac ⇌ Pyruvate + N-Acetyl-D-mannosamine  (cytosol)

4. D-Glucosamine 1-phosphate 1,6-phosphomutase (rxn01485), EC 5.4.2.10, 5.4.2.2
   D-Glucosamine1-phosphate ⇌ D-Glucosamine phosphate  (cytosol)

5. D-Glucosamine-6-phosphate ketol-isomerase(deaminating) (rxn00552), EC 3.5.99.6
   H2O + D-Glucosamine phosphate ⇌ NH3 + D-fructose-6-phosphate  (cytosol)

6. CDPglucose 4,6-hydro-lyase (rxn01750), EC 4.2.1.45
   CDP-glucose → H2O + CDP-4-dehydro-6-deoxy-D-glucose  (cytosol)

7. CDP-4-dehydro-3,6-dideoxy-D-glucose:NAD+ 3-oxydoreductase (rxn02432), EC 1.17.1.1
   NADH + H+ + CDP-4-dehydro-6-deoxy-D-glucose → H2O + NAD + CDP-4-dehydro-3,6-dideoxy-D-glucose  (cytosol)

8. CDP-4-dehydro-3,6-dideoxy-D-glucose:NADP+ 3-oxydoreductase (rxn02433), EC 1.17.1.1
   NADPH + H+ + CDP-4-dehydro-6-deoxy-D-glucose → H2O + NADP + CDP-4-dehydro-3,6-dideoxy-D-glucose  (cytosol)

9. Acetyl-CoA:D-glucosamine-1-phosphate N-acetyltransferase (rxn03638), EC 2.3.1.157, 2.3.1.4
   Acetyl-CoA + D-Glucosamine1-phosphate → CoA + H+ + N-Acetyl-D-glucosamine1-phosphate  (cytosol)

10. UTP:N-acetyl-alpha-D-glucosamine-1-phosphate uridylyltransferase (rxn00293), EC 2.7.7.23
   UTP + N-Acetyl-D-glucosamine1-phosphate ⇌ PPi + UDP-N-acetylglucosamine  (cytosol)

11. Phosphoenolpyruvate:UDP-N-acetyl-D-glucosamine (rxn00461), EC 2.5.1.7
   UDP-N-acetylglucosamine + Phosphoenolpyruvate ⇌ Phosphate + H+ + UDP-N-acetylglucosamine enolpyruvate  (cytosol)

12. UDP-N-acetylmuramate:NADP+ oxidoreductase (rxn02284), EC 1.1.1.158
   NADH + H+ + UDP-N-acetylglucosamine enolpyruvate → NAD + UDP-MurNAc  (cytosol)

13. UDP-N-acetylmuramate:NADP+ oxidoreductase (rxn02285), EC 1.1.1.158
   NADPH + H+ + UDP-N-acetylglucosamine enolpyruvate → NADP + UDP-MurNAc  (cytosol)

14. rxn07474, EC 2.6.1.-
   2-Oxoglutarate + UDP-L-Ara4N → L-Glutamate + UDP-L-Ara4O  (cytosol)

15. rxn07476, EC 2.7.8.-
   Undecaprenylphosphate + UDP-L-Ara4FN ⇌ UDP + Undecaprenyl phosphate alpha-L-Ara4FN  (cytosol)

16. N-acetylmuramate 6-phosphate hydrolase (rxn08044), EC 4.2.1.126
   H2O + MurNAc 6-phosphate → D-Lactate + N-Acetyl-D-glucosamine 6-phosphate  (cytosol)

17. N-Acetyl-D-glucosamine 6-phosphate 2-epimerase (rxn01506), EC 5.1.3.9
   N-Acetyl-D-glucosamine 6-phosphate ⇌ N-Acetylmannosamine 6-phosphate  (cytosol)